AGORA2 Bacteroides vulgatus ERR1204045: Phenylalanine metabolism
Organism: Bacteroides vulgatus ERR1204045
12 reactions and 11 genes.

1. 3-deoxy-D-arabino-heptulosonate 7-phosphate synthetase, EC 4.1.2.15
   D-Erythrose 4-phosphate + H2O + Phosphoenolpyruvate -> 2-Dehydro-3-deoxy-D-arabino-heptonate 7-phosphate + phosphate  (cytosol)
   Genes: unknown gene and ERR1204045.contigs.RAST.CDS.4903 and unknown gene
   MetaNetX MNXR1486

2. 3-dehydroquinate synthase, EC 4.2.3.4
   2-Dehydro-3-deoxy-D-arabino-heptonate 7-phosphate -> 3-Dehydroquinate + phosphate  (cytosol)
   Genes: ERR1204045.contigs.RAST.CDS.1111
   MetaNetX MNXR1594

3. 3-dehydroquinate dehydratase, irreversible, EC 4.2.1.10
   3-Dehydroquinate -> 3-Dehydroshikimate + H2O  (cytosol)
   Genes: ERR1204045.contigs.RAST.CDS.2314
   MetaNetX MNXR55233

4. shikimate dehydrogenase, EC 1.1.1.25
   3-Dehydroshikimate + H+ + NADPH <-> NADP+ + Shikimate  (cytosol)
   Genes: ERR1204045.contigs.RAST.CDS.696
   MetaNetX MNXR55917

5. shikimate kinase, EC 2.7.1.71
   ATP + Shikimate -> ADP + H+ + Shikimate 5-phosphate  (cytosol)
   Genes: ERR1204045.contigs.RAST.CDS.1623
   MetaNetX MNXR4842

6. 3-phosphoshikimate 1-carboxyvinyltransferase, EC 2.5.1.19
   Phosphoenolpyruvate + Shikimate 5-phosphate <-> 5-O-(1-Carboxyvinyl)-3-phosphoshikimate + phosphate  (cytosol)
   Genes: ERR1204045.contigs.RAST.CDS.1105
   MetaNetX MNXR4464

7. chorismate synthase, EC 4.2.3.5
   5-O-(1-Carboxyvinyl)-3-phosphoshikimate -> chorismate + phosphate  (cytosol)
   Genes: ERR1204045.contigs.RAST.CDS.692
   MetaNetX MNXR1160

8. chorismate mutase, EC 5.4.99.5
   chorismate -> Prephenate  (cytosol)
   MetaNetX MNXR1159

9. L-arogenate:2-oxoglutarate aminotransferase, EC 2.6.1.57
   L-Arogenate + Oxaloacetate <-> L-aspartate + Prephenate  (cytosol)
   Genes: ERR1204045.contigs.RAST.CDS.4904
   MetaNetX MNXR8691

10. prephenate dehydratase, EC 4.2.1.51
   H+ + Prephenate -> CO2 + H2O + keto-phenylpyruvate  (cytosol)
   Genes: ERR1204045.contigs.RAST.CDS.4905
   MetaNetX MNXR4404

11. Phenylalanine Transaminase, EC 2.6.1.1, 2.6.1.42, 2.6.1.5, 2.6.1.57, 2.6.1.58, 2.6.1.9
   2-Oxoglutarate + L-phenylalanine <-> L-glutamate + keto-phenylpyruvate  (cytosol)
   Genes: ERR1204045.contigs.RAST.CDS.4904 or (unknown gene and ERR1204045.contigs.RAST.CDS.5096)
   Rhea 25155; KEGG R00694; MetaNetX MNXR102631

12. 4-hydroxy-2-oxopentanoate aldolase, EC 4.1.3.39
   4-Hydroxy-2-oxopentanoate -> Acetaldehyde + Pyruvate  (cytosol)
   Genes: ERR1204045.contigs.RAST.CDS.2867
   MetaNetX MNXR2997